One subsystem of jenkinson1 (ICB-DCM/solverstudy), a genome-scale metabolic model of an organism or community that the file does not name: 11 reactions.
The model file names no subsystems; reactions are grouped by the subsystem or pathway that their identifiers have in BiGG, VMH, KEGG or MetaCyc, so a group may be only a fragment of its pathway.

1. v1
   EGF [extracellular volume] + EGFR [extracellular volume] ⇌ EGF-EGFR [cytoplasm]

2. v32
   EGF-EGFR*^2-GAP-Shc*-Grb2-Sos [cytoplasm] ⇌ EGF-EGFR*^2-GAP [endosomal volume] + Shc*-Grb2-Sos [cytoplasm]

3. v102
   EGF-EGFR*^2-GAP [endosomal volume] ⇌ EGF-EGFRi*^2-GAP [cytoplasm]

4. v16
   Grb2 [cytoplasm] + EGF-EGFR*^2-GAP [endosomal volume] ⇌ EGF-EGFR*^2-GAP-Grb2 [cytoplasm]

5. v22
   Shc [cytoplasm] + EGF-EGFR*^2-GAP [endosomal volume] ⇌ EGF-EGFR*^2-GAP-Shc [cytoplasm]

6. v34
   EGF-EGFR*^2-GAP-Grb2-Sos [cytoplasm] ⇌ EGF-EGFR*^2-GAP [endosomal volume] + Grb2-Sos [cytoplasm]

7. v37
   EGF-EGFR*^2-GAP-Shc* [cytoplasm] ⇌ EGF-EGFR*^2-GAP [endosomal volume] + Shc* [cytoplasm]

8. v39
   EGF-EGFR*^2-GAP-Shc*-Grb2 [cytoplasm] ⇌ EGF-EGFR*^2-GAP [endosomal volume] + Shc*-Grb2 [cytoplasm]

9. v8
   EGF-EGFR*^2 [cytoplasm] + GAP [cytoplasm] ⇌ EGF-EGFR*^2-GAP [endosomal volume]

10. v6
   EGFR [extracellular volume] ⇌ EGFRi [cytoplasm]

11. v61
   EGFi [cytoplasm] → EGFideg [endosomal volume]

Subsystem: Transport